Pathway: Glycolysis / Gluconeogenesis - Amycolatopsis sp. CA-230715
KEGG pathway amyz00010
Organism: Amycolatopsis sp. CA-230715 (Prokaryotes > Bacteria > Actinomycetota > Amycolatopsis)
Genes are placed on KEGG's reference pathway by orthology. The organism may not use every step.
Only part of this genome's gene assignments is listed here.
Class: Metabolism > Carbohydrate metabolism

Glycolysis (Embden-Meyerhof pathway), glucose => pyruvate (module M00001, complete in this genome):
(1) alpha-D-Glucose => alpha-D-Glucose 6-phosphate. ATP + alpha-D-Glucose <=> ADP + alpha-D-Glucose 6-phosphate (R01786, EC 2.7.1.2). Catalysed by glucokinase: glkA_1 (HUW46_00922), glkA_2 (HUW46_01730), mak (HUW46_01813). Alternatively: Polyphosphate + alpha-D-Glucose <=> Polyphosphate + alpha-D-Glucose 6-phosphate (R02189, EC 2.7.1.63). Catalysed by polyphosphate glucokinase: ppgK (HUW46_07032).
(2) alpha-D-Glucose 6-phosphate <=> D-Fructose 6-phosphate (R13199, EC 5.3.1.9). Catalysed by glucose-6-phosphate isomerase: pgi (HUW46_07848); glucose/mannose-6-phosphate isomerase: HUW46_07958.
(3) D-Fructose 6-phosphate => D-Fructose 1,6-bisphosphate. ATP + D-Fructose 6-phosphate <=> ADP + D-Fructose 1,6-bisphosphate (R00756, EC 2.7.1.11). Catalysed by ATP-dependent phosphofructokinase / diphosphate-dependent phosphofructokinase: pfp (HUW46_00914).
(4) D-Fructose 1,6-bisphosphate <=> Glycerone phosphate + D-Glyceraldehyde 3-phosphate (R01068, EC 4.1.2.13). Catalysed by fructose-bisphosphate aldolase, class II: fbaA (HUW46_01728), fba (HUW46_04221); fructose-bisphosphate aldolase, class I: fbaB (HUW46_01360).
(5) Glycerone phosphate <=> D-Glyceraldehyde 3-phosphate. D-Glyceraldehyde 3-phosphate <=> Glycerone phosphate (R01015, EC 5.3.1.1). Catalysed by triosephosphate isomerase (TIM): tpiA (HUW46_07839).
(6) D-Glyceraldehyde 3-phosphate <=> 3-Phospho-D-glyceroyl phosphate. D-Glyceraldehyde 3-phosphate + Orthophosphate + NAD+ <=> 3-Phospho-D-glyceroyl phosphate + NADH + H+ (R01061, EC 1.2.1.12). Catalysed by glyceraldehyde 3-phosphate dehydrogenase (phosphorylating): gapA_1 (HUW46_01396), gapA_2 (HUW46_07837).
(7) 3-Phospho-D-glyceroyl phosphate <=> 3-Phospho-D-glycerate. ATP + 3-Phospho-D-glycerate <=> ADP + 3-Phospho-D-glyceroyl phosphate (R01512, EC 2.7.2.3). Catalysed by phosphoglycerate kinase: pgk (HUW46_07838).
(8) 3-Phospho-D-glycerate <=> 2-Phospho-D-glycerate. 2-Phospho-D-glycerate <=> 3-Phospho-D-glycerate (R01518, EC 5.4.2.11). Catalysed by 2,3-bisphosphoglycerate-dependent phosphoglycerate mutase: gpmA_1 (HUW46_03330).
(9) 2-Phospho-D-glycerate <=> Phosphoenolpyruvate. 2-Phospho-D-glycerate <=> Phosphoenolpyruvate + H2O (R00658, EC 4.2.1.11). Catalysed by enolase 1/2/3: eno_1 (HUW46_05452), eno_2 (HUW46_06829).
(10) Phosphoenolpyruvate => Pyruvate. Reaction R00200.

Gluconeogenesis, oxaloacetate => fructose-6P (module M00003, complete in this genome):
(1) Oxaloacetate => Phosphoenolpyruvate. GTP + Oxaloacetate <=> GDP + Phosphoenolpyruvate + CO2 (R00431, EC 4.1.1.32). Catalysed by phosphoenolpyruvate carboxykinase (GTP): pckG (HUW46_04006). Alternatively: ITP + Oxaloacetate <=> IDP + Phosphoenolpyruvate + CO2 (R00726, EC 4.1.1.32). Catalysed by phosphoenolpyruvate carboxykinase (GTP): pckG.
(2) Phosphoenolpyruvate <=> 2-Phospho-D-glycerate. Reaction R00658 (eno_1, eno_2), as in step 9 of module M00001.
(3) 2-Phospho-D-glycerate <=> 3-Phospho-D-glycerate. Reaction R01518 (gpmA_1), as in step 8 of module M00001.
(4) 3-Phospho-D-glycerate <=> 3-Phospho-D-glyceroyl phosphate. Reaction R01512 (pgk), as in step 7 of module M00001.
(5) 3-Phospho-D-glyceroyl phosphate <=> D-Glyceraldehyde 3-phosphate. Reaction R01061 (gapA_1, gapA_2), as in step 6 of module M00001.
(6) D-Glyceraldehyde 3-phosphate <=> Glycerone phosphate. Reaction R01015 (tpiA), as in step 5 of module M00001.
(7) Glycerone phosphate + D-Glyceraldehyde 3-phosphate <=> D-Fructose 1,6-bisphosphate. Reaction R01068 (fbaA, fba, fbaB), as in step 4 of module M00001.
(8) D-Fructose 1,6-bisphosphate => D-Fructose 6-phosphate. D-Fructose 1,6-bisphosphate + H2O <=> D-Fructose 6-phosphate + Orthophosphate (R00762, EC 3.1.3.11). Catalysed by fructose-1,6-bisphosphatase II: glpX (HUW46_05600).

Pyruvate oxidation, pyruvate => acetyl-CoA (module M00307, complete in this genome):
(1) Pyruvate + Thiamin diphosphate => 2-(alpha-Hydroxyethyl)thiamine diphosphate. Pyruvate + Thiamin diphosphate <=> 2-(alpha-Hydroxyethyl)thiamine diphosphate + CO2 (R00014, EC 1.2.4.1). Catalysed by pyruvate dehydrogenase E1 component: aceE_1 (HUW46_00109), aceE_2 (HUW46_06541).
(2) 2-(alpha-Hydroxyethyl)thiamine diphosphate + Enzyme N6-(lipoyl)lysine <=> [Dihydrolipoyllysine-residue acetyltransferase] S-acetyldihydrolipoyllysine + Thiamin diphosphate (R03270, EC 1.2.4.1). Catalysed by pyruvate dehydrogenase E1 component: aceE_1, aceE_2.
(3) [Dihydrolipoyllysine-residue acetyltransferase] S-acetyldihydrolipoyllysine <=> Acetyl-CoA + Enzyme N6-(dihydrolipoyl)lysine. Acetyl-CoA + Enzyme N6-(dihydrolipoyl)lysine <=> CoA + [Dihydrolipoyllysine-residue acetyltransferase] S-acetyldihydrolipoyllysine (R02569, EC 2.3.1.12). Catalysed by pyruvate dehydrogenase E2 component (dihydrolipoyllysine-residue acetyltransferase): aceF (HUW46_06598).
Alternative to steps 1-3: Pyruvate => Acetyl-CoA. Pyruvate + CoA + NAD+ <=> Acetyl-CoA + CO2 + NADH + H+ (R00209, EC 1.2.1.104). Catalysed by pyruvate dehydrogenase E1 component: aceE_1, aceE_2; dihydrolipoyl dehydrogenase: pdhD (HUW46_06599), lpdC (HUW46_06826); pyruvate dehydrogenase E2 component (dihydrolipoyllysine-residue acetyltransferase): aceF. Alternatively: 2 Reduced ferredoxin + Acetyl-CoA + CO2 + 2 H+ <=> 2 Oxidized ferredoxin + Pyruvate + CoA (R01196, EC 1.2.7.1, 1.2.7.11). Catalysed by pyruvate ferredoxin oxidoreductase alpha subunit: porA (HUW46_01358); pyruvate ferredoxin oxidoreductase beta subunit: porB (HUW46_01357); 2-oxoglutarate/2-oxoacid ferredoxin oxidoreductase subunit alpha: korA (HUW46_03230); 2-oxoglutarate/2-oxoacid ferredoxin oxidoreductase subunit beta: korB (HUW46_03231); 2-oxoisovalerate/pyruvate ferredoxin oxidoreductase gamma subunit: porC (HUW46_01359).
(4) Enzyme N6-(dihydrolipoyl)lysine <=> Enzyme N6-(lipoyl)lysine. Enzyme N6-(dihydrolipoyl)lysine + NAD+ <=> Enzyme N6-(lipoyl)lysine + NADH + H+ (R07618, EC 1.8.1.4). Catalysed by dihydrolipoyl dehydrogenase: pdhD, lpdC.

Further reactions:
alpha-D-Glucose <=> beta-D-Glucose (R01602, EC 5.1.3.3). Catalysed by aldose 1-epimerase: yihR_1 (HUW46_05179), yihR_2 (HUW46_06769).
beta-D-Glucose => beta-D-Glucose 6-phosphate. ATP + beta-D-Glucose <=> ADP + beta-D-Glucose 6-phosphate (R01600, EC 2.7.1.2). Catalysed by glucokinase: glkA_1, glkA_2, mak.
beta-D-Glucose => beta-D-Glucose 6-phosphate. Polyphosphate + beta-D-Glucose <=> Polyphosphate + beta-D-Glucose 6-phosphate (R02187, EC 2.7.1.63). Catalysed by polyphosphate glucokinase: ppgK.
alpha-D-Glucose 6-phosphate <=> beta-D-Glucose 6-phosphate (R02739, EC 5.3.1.9). Catalysed by glucose-6-phosphate isomerase: pgi; glucose/mannose-6-phosphate isomerase: HUW46_07958.
alpha-D-Glucose 6-phosphate <=> beta-D-Fructose 6-phosphate (R02740, EC 5.3.1.9). Catalysed by glucose-6-phosphate isomerase: pgi; glucose/mannose-6-phosphate isomerase: HUW46_07958.
D-Fructose 6-phosphate <=> D-Fructose 1,6-bisphosphate. Diphosphate + D-Fructose 6-phosphate <=> Orthophosphate + D-Fructose 1,6-bisphosphate (R00764, EC 2.7.1.90). Catalysed by ATP-dependent phosphofructokinase / diphosphate-dependent phosphofructokinase: pfp.
Acetate => Acetyl-CoA. ATP + Acetate + CoA <=> AMP + Diphosphate + Acetyl-CoA (R00235, EC 6.2.1.1). Catalysed by acetyl-CoA synthetase: acsA_1 (HUW46_03441), acsA_3 (HUW46_04822), acsA_5 (HUW46_08987).
Acetaldehyde <=> Acetate. Acetaldehyde + NAD+ + H2O <=> Acetate + NADH + H+ (R00710, EC 1.2.1.3). Catalysed by aldehyde dehydrogenase (NAD+): puuC_1 (HUW46_00940), aldA (HUW46_02820), betB_3 (HUW46_08235).
Acetaldehyde <=> Acetate. Acetaldehyde + NADP+ + H2O <=> Acetate + NADPH + H+ (R00711, EC 1.2.1.-). Catalysed by aldehyde dehydrogenase: thcA (HUW46_05354).
(S)-Lactate <=> Pyruvate. (S)-Lactate + NAD+ <=> Pyruvate + NADH + H+ (R00703, EC 1.1.1.27). Catalysed by L-lactate dehydrogenase: ldh2 (HUW46_01375).
Ethanol <=> Acetaldehyde. Ethanol + NADP+ <=> Acetaldehyde + NADPH + H+ (R00746, EC 1.1.1.2). Catalysed by alcohol dehydrogenase (NADP+): adhA_2 (HUW46_05266).
Ethanol <=> Acetaldehyde. Ethanol + NAD+ <=> Acetaldehyde + NADH + H+ (R00754, EC 1.1.1.1). Catalysed by S-(hydroxymethyl)glutathione dehydrogenase / alcohol dehydrogenase: adhD (HUW46_00942); alcohol dehydrogenase, propanol-preferring: adhA_1 (HUW46_01352).
D-Glucose => alpha-D-Glucose 6-phosphate. Protein N(pi)-phospho-L-histidine + D-Glucose <=> Protein histidine + alpha-D-Glucose 6-phosphate (R02738, EC 2.7.1.199). Catalysed by sugar PTS system EIIA component: crr (HUW46_07761).
Salicin => Salicin 6-phosphate. Protein N(pi)-phospho-L-histidine + Salicin <=> Protein histidine + Salicin 6-phosphate (R04394, EC 2.7.1.-). Catalysed by sugar PTS system EIIA component: crr.
Salicin 6-phosphate => beta-D-Glucose 6-phosphate. Salicin 6-phosphate + H2O <=> Salicyl alcohol + beta-D-Glucose 6-phosphate (R05134, EC 3.2.1.86). Catalysed by 6-phospho-beta-glucosidase: licH_1 (HUW46_01900), licH_2 (HUW46_02524).
Arbutin => Arbutin 6-phosphate. Protein N(pi)-phospho-L-histidine + Arbutin <=> Protein histidine + Arbutin 6-phosphate (R05132, EC 2.7.1.-). Catalysed by sugar PTS system EIIA component: crr.
Arbutin 6-phosphate => beta-D-Glucose 6-phosphate. Arbutin 6-phosphate + H2O <=> Hydroquinone + beta-D-Glucose 6-phosphate (R05133, EC 3.2.1.86). Catalysed by 6-phospho-beta-glucosidase: licH_1, licH_2.

Modules complete in this genome:
Glycolysis, core module involving three-carbon compounds (M00002)
Gluconeogenesis, oxaloacetate => fructose-6P (M00003)
Glycolysis (Embden-Meyerhof pathway), glucose => pyruvate (M00001)
Pyruvate oxidation, pyruvate => acetyl-CoA (M00307)
